Pathway: Phosphotransferase system (PTS) - Klebsiella michiganensis KCTC 1686
KEGG pathway kox02060
Organism: Klebsiella michiganensis KCTC 1686 (Prokaryotes > Bacteria > Enterobacteria > Klebsiella)
Derived from the reference map by orthology, which does not show that the pathway is active here.
Class: Environmental Information Processing > Membrane transport

The phosphoenolpyruvate (PEP)-dependent phosphotransferase system (PTS) is a major mechanism used by bacteria for uptake of carbohydrates, particularly hexoses, hexitols, and disaccharides, where the source of energy is from PEP. The PTS consists of two general components, enzyme I (EI) and histidine phosphocarrier protein (HPr), and of membrane-bound sugar specific permeases (enzymes II). Each enzyme II (EII) complex consists of one or two hydrophobic integral membrane domains (domains C and D) and two hydrophilic domains (domains A and B). EII complexes may exist as distinct proteins or as a single multidomain protein. The PTS catalyzes the uptake of carbohydrates and their conversion into their respective phosphoesters during transport. There are four successive phosphoryl transfers in the PTS. Initial autophosphorylation of EI, using PEP as a substrate, is followed by transfer of the phosphoryl group from EI to HPr. EIIA catalyzes the self-phosphoryl transfer from HPr after which the phosphoryl group is transferred to histidine or cysteine residues of EIIB. The sugar is transported through the membrane-bound EIIC and is phosphorylated by the appropriate sugar-specific EIIB.

## Interactions and regulation (reference wiring, genes placed by orthology)
  Key: -> activation, -| inhibition, => induced expression, =| repressed expression, --- binding, -+- dissociation, ..> indirect effect, -/- lost interaction, ... state change.
  KOX_26850 [ptsI] -> KOX_03510 [ptsH]/KOX_26845 [ptsH] (phosphorylation)
  KOX_03510 [ptsH]/KOX_26845 [ptsH] -> the complex of KOX_26855 [crr] + KOX_17330 [ptsG]; KOX_14365 [nagE]; the complex of KOX_21915 [malX] + KOX_26855 [crr]; KOX_13365 [scrA]; KOX_25660 [bglF]/KOX_13330 [bglF]; the complex of KOX_00645 [ascF] + KOX_26855 [crr]; the complex of KOX_09260 [treB] + KOX_26855 [crr]; the complex of murP + KOX_26855 [crr]; the complex of KOX_01675 [celB] group (KOX_01675 [celB], KOX_06330 [celB], KOX_09250 [celB], KOX_00755 [celB], KOX_00765 [celB], KOX_18200 [celB], KOX_21045 [celB], KOX_10235 [celB]) + KOX_18995 [celA] group (KOX_18995 [celA], KOX_06325 [celA], KOX_07930 [celA], KOX_17630 [celA], KOX_00760 [celA], KOX_18195 [celA], KOX_09240 [celA]) + KOX_06335 [celC] group (KOX_06335 [celC], KOX_07925 [celC], KOX_00770 [celC], KOX_18205 [celC]); KOX_23350 [cmtB]/KOX_24840 [cmtB]/KOX_05760 [mtlA]; the complex of KOX_23660 [manZ]/KOX_16350 [manZ] + KOX_23655 [manY]/KOX_16355 [manY] + KOX_23650 [manX]/KOX_16345 [manX]; the complex of KOX_13545 [levG] + KOX_13540 [levF] + KOX_13535 [levE]; the complex of KOX_08100 [sorM] + KOX_08105 [sorA] + KOX_08110 [sorB] + KOX_08115 [sorF]; the complex of KOX_00580 [srlE] + KOX_17460 [srlB]/KOX_00585 [srlB] + KOX_00575 [srlA]; the complex of KOX_03525 [gatB] + KOX_21000 [gatC]/KOX_03530 [gatC] + KOX_03520 [gatA]; the complex of ulaA/KOX_15955 [ulaA]/KOX_06975 [ulaA] + KOX_26465 [ulaC] group (KOX_26465 [ulaC], KOX_20845 [ulaC], KOX_15940 [ulaC], KOX_06990 [ulaC], KOX_08935 [ulaC]) + KOX_26460 [ulaB] group (KOX_26460 [ulaB], KOX_15960 [ulaB], KOX_20840 [ulaB], KOX_06970 [ulaB], KOX_08930 [ulaB]); the complex of KOX_02425 [dgaB] + KOX_02420 [dgaA] + KOX_02435 [dgaD] + KOX_02430 [dgaC]; the complex of KOX_10155 [gfrD] + KOX_10150 [gfrC] + KOX_10145 [gfrB] + KOX_10140 [gfrA] (phosphorylation)
  The complex of KOX_26855 [crr] + KOX_17330 [ptsG] is linked to D-Glucose 6-phosphate (relation type not given)
  The complex of KOX_23660 [manZ]/KOX_16350 [manZ] + KOX_23655 [manY]/KOX_16355 [manY] + KOX_23650 [manX]/KOX_16345 [manX] is linked to D-Mannose 6-phosphate (relation type not given)
  KOX_14365 [nagE] is linked to N-Acetyl-D-glucosamine 6-phosphate (relation type not given)
  The complex of KOX_21915 [malX] + KOX_26855 [crr] is linked to Maltose 6'-phosphate/D-Glucose 6-phosphate (relation type not given)
  The complex of KOX_10155 [gfrD] + KOX_10150 [gfrC] + KOX_10145 [gfrB] + KOX_10140 [gfrA] is linked to Fructoselysine 6-phosphate/Glucoselysine-6-phosphate (relation type not given)
  The complex of KOX_08100 [sorM] + KOX_08105 [sorA] + KOX_08110 [sorB] + KOX_08115 [sorF] is linked to Sorbose 1-phosphate (relation type not given)
  The complex of KOX_13545 [levG] + KOX_13540 [levF] + KOX_13535 [levE] is linked to D-Fructose 1-phosphate (relation type not given)
  KOX_25660 [bglF]/KOX_13330 [bglF] is linked to Arbutin 6-phosphate/Salicin 6-phosphate (relation type not given)
  KOX_13365 [scrA] is linked to Sucrose 6-phosphate (relation type not given)
  The complex of KOX_00645 [ascF] + KOX_26855 [crr] is linked to Arbutin 6-phosphate/Salicin 6-phosphate/6-Phospho-beta-D-glucosyl-(1,4)-D-glucose (relation type not given)
  The complex of murP + KOX_26855 [crr] is linked to N-Acetylmuramic acid 6-phosphate (relation type not given)
  The complex of KOX_09260 [treB] + KOX_26855 [crr] is linked to alpha,alpha'-Trehalose 6-phosphate (relation type not given)
  The complex of KOX_02425 [dgaB] + KOX_02420 [dgaA] + KOX_02435 [dgaD] + KOX_02430 [dgaC] is linked to D-Glucosaminate-6-phosphate (relation type not given)
  The complex of KOX_03525 [gatB] + KOX_21000 [gatC]/KOX_03530 [gatC] + KOX_03520 [gatA] is linked to Galactitol 1-phosphate (relation type not given)
  The complex of KOX_00580 [srlE] + KOX_17460 [srlB]/KOX_00585 [srlB] + KOX_00575 [srlA] is linked to Sorbitol 6-phosphate (relation type not given)
  KOX_23350 [cmtB]/KOX_24840 [cmtB]/KOX_05760 [mtlA] is linked to D-Mannitol 1-phosphate (relation type not given)
  The complex of ulaA/KOX_15955 [ulaA]/KOX_06975 [ulaA] + KOX_26465 [ulaC] group + KOX_26460 [ulaB] group is linked to L-Ascorbate 6-phosphate (relation type not given)
  The complex of KOX_01675 [celB] group + KOX_18995 [celA] group + KOX_06335 [celC] group is linked to N,N'-Diacetylchitobiose 6'-phosphate/6-Phospho-beta-D-glucosyl-(1,4)-D-glucose (relation type not given)
  KOX_26850 [ptsI] -> KOX_25820 [fruB]/KOX_03510 [ptsH]/KOX_26845 [ptsH] (phosphorylation)
  KOX_25820 [fruB]/KOX_03510 [ptsH]/KOX_26845 [ptsH] -> KOX_03505 [fruA] group (KOX_03505 [fruA], KOX_06130 [fruA], KOX_25810 [fruA], KOX_06135 [fruAb], KOX_06140 [fruB]) (phosphorylation)
  D-Glucose is linked to the complex of KOX_26855 [crr] + KOX_17330 [ptsG] (relation type not given)
  D-Mannose is linked to the complex of KOX_23660 [manZ]/KOX_16350 [manZ] + KOX_23655 [manY]/KOX_16355 [manY] + KOX_23650 [manX]/KOX_16345 [manX] (relation type not given)
  fruK is linked to beta-D-Fructose 1,6-bisphosphate (relation type not given)
  N-Acetyl-D-glucosamine is linked to KOX_14365 [nagE] (relation type not given)
  Maltose/D-Glucose is linked to the complex of KOX_21915 [malX] + KOX_26855 [crr] (relation type not given)
  D-Fructose is linked to the complex of KOX_13545 [levG] + KOX_13540 [levF] + KOX_13535 [levE] (relation type not given)
  Sorbose is linked to the complex of KOX_08100 [sorM] + KOX_08105 [sorA] + KOX_08110 [sorB] + KOX_08115 [sorF] (relation type not given)
  Fructoselysine/Glucoselysine is linked to the complex of KOX_10155 [gfrD] + KOX_10150 [gfrC] + KOX_10145 [gfrB] + KOX_10140 [gfrA] (relation type not given)
  KOX_01615 [ptsP] -> KOX_03835 [ptsO] (phosphorylation)
  KOX_03835 [ptsO] -> KOX_03825 [ptsN] (phosphorylation)
  Sucrose is linked to KOX_13365 [scrA] (relation type not given)
  Arbutin/Salicin is linked to KOX_25660 [bglF]/KOX_13330 [bglF] (relation type not given)
  Arbutin/Salicin/Cellobiose is linked to the complex of KOX_00645 [ascF] + KOX_26855 [crr] (relation type not given)
  Nitrogen is linked to KOX_03825 [ptsN] (relation type not given)
  alpha,alpha-Trehalose is linked to the complex of KOX_09260 [treB] + KOX_26855 [crr] (relation type not given)
  N-Acetylmuramate is linked to the complex of murP + KOX_26855 [crr] (relation type not given)
  D-Sorbitol is linked to the complex of KOX_00580 [srlE] + KOX_17460 [srlB]/KOX_00585 [srlB] + KOX_00575 [srlA] (relation type not given)
  Galactitol is linked to the complex of KOX_03525 [gatB] + KOX_21000 [gatC]/KOX_03530 [gatC] + KOX_03520 [gatA] (relation type not given)
  2-Amino-2-deoxy-D-gluconate is linked to the complex of KOX_02425 [dgaB] + KOX_02420 [dgaA] + KOX_02435 [dgaD] + KOX_02430 [dgaC] (relation type not given)
  Mannitol is linked to KOX_23350 [cmtB]/KOX_24840 [cmtB]/KOX_05760 [mtlA] (relation type not given)
  Ascorbate is linked to the complex of ulaA/KOX_15955 [ulaA]/KOX_06975 [ulaA] + KOX_26465 [ulaC] group + KOX_26460 [ulaB] group (relation type not given)
  Cellobiose/Chitobiose is linked to the complex of KOX_01675 [celB] group + KOX_18995 [celA] group + KOX_06335 [celC] group (relation type not given)

## Genes
  KOX_26850: phosphoenolpyruvate-protein phosphotransferase [K08483; EC 2.7.3.9]
  KOX_03510: phosphocarrier, HPr family protein [K02784]
  KOX_26845: PTS system phosphohistidinoprotein-hexose phosphotransferase subunit Hpr [K02784]
  KOX_26855: PTS system glucose-specific transporter subunit [K02777; EC 2.7.1.-]
  KOX_17330: PTS system glucose-specific transporter subunits IIBC [K02779; EC 2.7.1.199]
  KOX_14365: PTS system N-acetyl glucosamine specific transporter subunits IIABC [K02804; EC 2.7.1.193]
  KOX_21915: bifunctional PTS system maltose and glucose-specific transporter subunits IICB [K02791; EC 2.7.1.199, 2.7.1.208]
  KOX_13365: hypothetical protein [K02810; EC 2.7.1.211]
  KOX_25660: PTS system beta-glucoside-specific transporter subunits IIABC [K02757; EC 2.7.1.-]
  KOX_13330: PTS system beta-glucoside-specific transporter subunit IIABC [K02757; EC 2.7.1.-]
  KOX_00645: PTS system cellobiose/arbutin/salicin-specific transporter subunits IIBC [K02753; EC 2.7.1.-]
  KOX_06095: PTS system, IIBC component [K02750; EC 2.7.1.208, 2.7.1.-]
  KOX_06485: PTS system, alpha-glucoside-specific IIBC subunit [K02750; EC 2.7.1.208, 2.7.1.-]
  KOX_24780: PTS system, glucose-like IIB subunint [K02750; EC 2.7.1.208, 2.7.1.-]
  KOX_09260: PTS system trehalose(maltose)-specific transporter subunits IIBC [K02819; EC 2.7.1.201]
  murP (KOX_06290): PTS system N-acetylmuramic acid transporter subunits EIIBC [K11192; EC 2.7.1.192]
  KOX_23350: phosphoenolpyruvate-dependent PTS family enzyme IIA component [K02798; EC 2.7.1.197]
  KOX_24840: bifunctional PTS system fructose-specific transporter subunit IIA/HPr protein [K02798; EC 2.7.1.197]
  KOX_05760: PTS system mannitol-specific transporter subunit IICBA [K02800; EC 2.7.1.197]
  KOX_06335: phosphotransferase system PTS lactose/cellobiose-specific IIsubunit alpha [K02759; EC 2.7.1.196, 2.7.1.205]
  KOX_07925: cellobiose-specific PTS family enzyme IIA component [K02759; EC 2.7.1.196, 2.7.1.205]
  KOX_00770: phosphotransferase system PTS lactose/cellobiose-specific IIsubunit alpha [K02759; EC 2.7.1.196, 2.7.1.205]
  KOX_18205: PTS system N,N'-diacetylchitobiose-specific transporter subunit IIA [K02759; EC 2.7.1.196, 2.7.1.205]
  KOX_18995: PTS system cellobiose-specific transporter subunit IIB [K02760; EC 2.7.1.196, 2.7.1.205]
  KOX_06325: phosphotransferase system lactose/cellobiose-specific IIsubunit beta [K02760; EC 2.7.1.196, 2.7.1.205]
  KOX_07930: phosphotransferase system lactose/cellobiose-specific IIsubunit beta [K02760; EC 2.7.1.196, 2.7.1.205]
  KOX_17630: hypothetical protein [K02760; EC 2.7.1.196, 2.7.1.205]
  KOX_00760: phosphotransferase system lactose/cellobiose-specific IIsubunit beta [K02760; EC 2.7.1.196, 2.7.1.205]
  KOX_18195: PTS system N,N'-diacetylchitobiose-specific transporter subunit IIB [K02760; EC 2.7.1.196, 2.7.1.205]
  KOX_09240: putative phosphotransferase protein [K02760; EC 2.7.1.196, 2.7.1.205]
  KOX_01675: PTS system, lactose/cellobiose family IIC subunit [K02761]
  KOX_06330: PTS system, lactose/cellobiose family IIC subunit [K02761]
  KOX_09250: putative phosphotransferase protein [K02761]
  KOX_00755: PEP-dependent phosphotransferase enzyme II [K02761]
  KOX_00765: putative phosphotransferase protein [K02761]
  KOX_18200: PTS system N,N'-diacetylchitobiose-specific transporter subunit IIC [K02761]
  KOX_21045: PTS system, cellobiose-specific IIC subunit [K02761]
  KOX_10235: lactose/cellobiose-specific PTS family enzyme IIC component [K02761]
  KOX_23650: PTS system mannose-specific transporter subunits IIAB [K02794; EC 2.7.1.191]
  KOX_16345: PTS system, IIB component [K02794; EC 2.7.1.191]
  KOX_23655: PTS system mannose-specific transporter subunit IIC [K02795]
  KOX_16355: PTS system, IIC component [K02795]
  KOX_23660: PTS system mannose-specific transporter subunit IID [K02796]
  KOX_16350: PTS system, IID component [K02796]
  KOX_10140: PTS system fructose subfamily IIA component [K19506; EC 2.7.1.-]
  KOX_10145: PTS system sorbose subfamily IIB component [K19507; EC 2.7.1.-]
  KOX_10150: PTS system, IIC component [K19508]
  KOX_10155: PTS system mannose/fructose/sorbose family IID component [K19509]
  KOX_13535: PTS system fructose-specific transporter subunit IIB [K11195; EC 2.7.1.202]
  KOX_13540: PTS system mannose-specific transporter subunit IIC [K11196]
  KOX_13545: PTS system mannose/fructose/sorbose family IID subunit [K02771]
  KOX_08115: PTS enzyme IIAB, mannose-specific [K02812; EC 2.7.1.206]
  KOX_08110: PTS system, mannose/fructose/sorbose family, IIB subunit [K02813; EC 2.7.1.206]
  KOX_08105: PTS system mannose-specific transporter subunit IIC [K02814]
  KOX_08100: PTS system, mannose/fructose/sorbose family, IID subunit [K02815]
  KOX_02420: PTS system protein [K17464; EC 2.7.1.203]
  KOX_02425: putative PTS system IIB component [K17465; EC 2.7.1.203]
  KOX_02430: PTS system sorbose-specific iic component [K17466]
  KOX_02435: PTS system mannose/fructose/sorbose family IID component [K17467]
  KOX_17460: PTS system, IIa component [K02781; EC 2.7.1.198]
  KOX_00585: PTS system glucitol/sorbitol-specific transporter subunit IIA [K02781; EC 2.7.1.198]
  KOX_00580: PTS system, glucitol/sorbitol-specific, IIBC subunit [K02782; EC 2.7.1.198]
  KOX_00575: glucitol/sorbitol-specific PTS family enzyme IIC component [K02783]
  KOX_03520: PTS system galactitol-specific transporter subunit IIA [K02773; EC 2.7.1.200]
  KOX_03525: PTS system galactitol-specific transporter subunit IIB [K02774; EC 2.7.1.200]
  KOX_21000: hypothetical protein [K02775]
  KOX_03530: PTS system, galactitol-specific IIC component [K02775]
  KOX_26465: sugar phosphotransferase subunit IIA [K02821; EC 2.7.1.194]
  KOX_20845: PTS system IIA 2 domain protein [K02821; EC 2.7.1.194]
  KOX_15940: putative PTS IIA-like nitrogen-regulatory protein PtsN [K02821; EC 2.7.1.194]
  KOX_06990: PTS IIA-like nitrogen-regulatory protein PtsN [K02821; EC 2.7.1.194]
  KOX_08935: PTS system L-ascorbate-specific transporter subunit IIA [K02821; EC 2.7.1.194]
  KOX_26460: ascorbate-specific PTS system enzyme IIB [K02822; EC 2.7.1.194]
  KOX_15960: phosphotransferase system lactose/cellobiose-specific IIB subunit [K02822; EC 2.7.1.194]
  KOX_20840: PTS system, lactose/cellobiose specific IIB subunit [K02822; EC 2.7.1.194]
  KOX_06970: phosphotransferase system lactose/cellobiose-specific IIsubunit beta [K02822; EC 2.7.1.194]
  KOX_08930: PTS system L-ascorbate-specific transporter subunit IIB [K02822; EC 2.7.1.194]
  ulaA (KOX_26455): PTS system ascorbate-specific transporter subunit IIC [K03475]
  KOX_15955: hypothetical protein [K03475]
  ulaA (KOX_20835): PTS system ascorbate-specific transporter subunit IIC [K03475]
  KOX_06975: PTS system ascorbate-specific transporter subunit IIC [K03475]
  ulaA (KOX_08925): PTS system ascorbate-specific transporter subunit IIC [K03475]
  KOX_25820: bifunctional PTS system fructose-specific transporter subunit IIA/HPr protein [K11183; EC 2.7.1.202]
  KOX_03505: PTS family enzyme IIB'BC, fructose-specific [K02770; EC 2.7.1.202]
  KOX_06130: putative phosphotransferase system, fructose-specific IIC component [K02770; EC 2.7.1.202]
  KOX_25810: PTS system fructose-specific transporter subunits IIBC [K02770; EC 2.7.1.202]
  KOX_06135: putative phosphotransferase system, fructose-specific IIB subunit [K02769; EC 2.7.1.202]
  KOX_06140: phosphotransferase system (PTS), fructose-specific IIA component [K02768; EC 2.7.1.202]
  fruK (KOX_25815): 1-phosphofructokinase [K00882; EC 2.7.1.56]
  KOX_01615: fused phosphoenolpyruvate-protein phosphotransferase PtsP/GAF domain protein [K08484; EC 2.7.3.9]
  KOX_03835: phosphohistidinoprotein-hexose phosphotransferase component of N-regulated PTS system (Npr) [K08485]
  KOX_03825: PTS system sugar transporter subunit IIA [K02806; EC 2.7.1.-]
